Propanoate metabolism in Staphylococcus aureus M0347
Subsystem of AGORA2 Staphylococcus aureus M0347, a genome-scale metabolic model of Staphylococcus aureus M0347, version 2.01. It holds 5 reactions and 7 genes.

1. Acetoacetyl Coenzyme A:Acetate Coa-Transferase (AACOAT), EC 6.2.1.16
   Acetoacetate + ATP + CoA -> Acetoacetyl-CoA + AMP + Diphosphate  (cytosol)
   Genes: (SYS_RS04965 or SYS_RS04695 or SYS_RS06875) and unknown gene
   Rhea 16120; KEGG R01357; MetaNetX MNXR95136

2. 2-Oxobutanoate formate lyase (OBTFL), EC 2.3.1.54
   2-Oxobutanoate + CoA -> Formate + Propanoyl-CoA  (cytosol)
   Genes: SYS_RS04925
   MetaNetX MNXR3938

3. Phosphate acetyltransferase (PTA2), EC 2.3.1.8
   phosphate + Propanoyl-CoA -> CoA + Propanoyl phosphate  (cytosol)
   Genes: SYS_RS06940
   MetaNetX MNXR4501

4. Propionate kinase (PPAKr), EC 2.7.2.1
   ADP + Propanoyl phosphate <-> ATP + Propionate  (cytosol)
   Genes: SYS_RS12325
   MetaNetX MNXR4375

5. Acetate Coenzyme A Ligase (ADP-Forming) (ACCOAL), EC 6.2.1.13
   ATP + CoA + Propionate -> ADP + phosphate + Propanoyl-CoA  (cytosol)
   Genes: SYS_RS12435 and unknown gene
   MetaNetX MNXR95221